Polycyclic aromatic hydrocarbon degradation in Dickeya parazeae Ech586
Subsystem of Dickeya_0 (cgj-tang/MAMBO_MCMC_run), a genome-scale metabolic model of Dickeya parazeae Ech586. It holds 3 reactions and 2 genes.
The model file names no subsystems; reactions are grouped by the subsystem or pathway that their identifiers have in BiGG, VMH, KEGG or MetaCyc, so a group may be only a fragment of its pathway.

reaction | equation | compartment | EC | gene rule | PMID
rxn03921_c0: rxn03921 | H2O + NAD + 1-Hydroxy-2-naphthaldehyde ⇌ NADH + 2 H+ + 1-Hydroxy-2-naphthoate | cytosol_0 | 1.2.1.- | fig|590409.4.peg.3885 | -
rxn03490_c0: benzene 1 4 dicarboxylate NADH oxygen oxidoreductase 1 2 hydroxylating | NADH + O2 + H+ + Terephthalate ⇌ NAD + Terephthalate-1,2-cis-dihydrodiol | cytosol_0 | 1.14.12.15 | fig|590409.4.peg.3091 | -
rxn03915_c0: 2 formylbenzoate NAD oxidoreductase | H2O + NAD + o-Formylbenzoic acid ⇌ NADH + 2 H+ + Phthalate | cytosol_0 | 1.2.1.78 | fig|590409.4.peg.3885 | -